One subsystem of Model Exported from COBRA Toolbox (Yu-sysbio/iBag), a genome-scale metabolic model of an organism or community that the file does not name: 8 reactions and 18 genes.

reaction | equation | compartment | EC | gene rule | PMID
FOF1-type ATP synthase | ADP + 3 H+ + Phosphate => ATP + 3 H+ + H2O | cytoplasm | 7.1.2.2 | Bcoa_1455 and Bcoa_1456 and Bcoa_1457 and Bcoa_1458 and Bcoa_1459 and Bcoa_1460 and Bcoa_1461 and Bcoa_1462 | -
Carbonic acid hydro-lyase | H2CO3 <=> CO2 + H2O | cytoplasm | 4.2.1.1 | Bcoa_1957 | -
ATP:sulfate adenylyltransferase | ATP + Sulfate => APS + PPi | cytoplasm | 2.7.7.4 | Bcoa_1127 | -
ATP:adenylylsulfate 3-phosphotransferase | APS + ATP => 3_phosphoadenylylsulfate + ADP | cytoplasm | 2.7.1.25 | Bcoa_1126 | -
adenosine 3,5-bisphosphate,sulfite:oxidized-thioredoxin oxidoreductase | 3_phosphoadenylylsulfate + Thioredoxin => H+ + PAP + Sulfite + Thioredoxin_disulfide | cytoplasm | 1.8.4.8 | Bcoa_0998 | -
hydrogen-sulfide:NADP+ oxidoreductase | 3 H2O + H2S + 3 NADP <=> 4 H+ + 3 NADPH + Sulfite | cytoplasm | 1.8.1.2 | Bcoa_3119 and Bcoa_3120 | -
NADH dehydrogenase (menaquinone-8 & 0 protons) | 3 H+ + Menaquinone_8 + NADH => Menaquinol_8 + NAD | cytoplasm | 1.6.99.3 | Bcoa_2298 or Bcoa_3054 | -
cytochrome oxidase bd (menaquinol-8: 2 protons) | 2 H+ + Menaquinol_8 + 0.5 O2 => 2 H+ + H2O + Menaquinone_8 | cytoplasm | 7.1.1.7 | Bcoa_1115 and Bcoa_1116 | -

Subsystem: 2. Energy metabolism